Reactions with no subsystem in Cellvibrio japonicus (strain Ueda107) (part 6 of 6)
Subsystem of Path2Models BMID000000140293, a genome-scale metabolic model of Cellvibrio japonicus (strain Ueda107). It holds 806 reactions and 567 genes.

680. MNXR62042_i, EC 2.4.1.90
   H(+) + N-acetyllactosamine + UDP <=> N-acetyl-beta-D-glucosamine + UDP-alpha-D-galactose  (intracellular)
   Genes: MetaCyc_GHIT_377_MONOMER

681. MNXR63890_i, EC 3.2.1.52
   N-acetyl-beta-D-glucosamine + 1,6-anhydro-N-acetyl-beta-muramate <=> N-acetyl-β-D-glucosamine(anhydrous)-N-acetylmuramate + H2O  (intracellular)
   Genes: MetaCyc_GHIT_287_MONOMER or MetaCyc_GHIT_350_MONOMER

682. MNXR24228_i, EC 3.5.1.28
   GlcNAc-1,6-anhMurNAc-L-Ala-γ-D-Glu-DAP-D-Ala + H2O <=> N-acetyl-β-D-glucosamine(anhydrous)-N-acetylmuramate + L-alanyl-gamma-D-glutamyl-meso-diaminopimelate-D-alanine  (intracellular)
   Genes: MetaCyc_GHIT_2645_MONOMER or MetaCyc_GHIT_3072_MONOMER

683. MNXR20567_i, EC 2.7.1.59
   H(+) + N-acetyl-D-glucosamine 6-phosphate + ADP <=> N-acetyl-beta-D-glucosamine + ATP  (intracellular)
   Genes: MetaCyc_GHIT_1159_MONOMER

684. MNXR2850_i, EC 5.3.1.12
   D-galacturonate <=> D-tagaturonate  (intracellular)
   Genes: MetaCyc_GHIT_2763_MONOMER

685. MNXR24194_i, EC 5.99.1.-
   a DNA segment <=> a DNA segment in reverse orientation  (intracellular)
   Genes: MetaCyc_GHIT_2222_MONOMER

686. MNXR63918_i, EC 3.1.2.-
   H2O + 3-trans,5-cis-tetradecadienoyl-CoA <=> H(+) + CoA + 3-trans,5-cis-tetradecadienoate  (intracellular)

687. MNXR63919_i
   3-trans,5-cis-tetradecadienoyl-CoA <=> 2-trans,5-cis-tetradecadienoyl-CoA  (intracellular)

688. MNXR24269_i
   H2O + 2-trans,5-cis-tetradecadienoyl-CoA <=> 3-hydroxy-5-cis-tetradecenoyl-CoA  (intracellular)
   Genes: MetaCyc_GHIT_2401_MONOMER

689. 3-Hydroxy-2-methylpropanoyl-CoA hydrolase, EC 3.1.2.4
   H(+) + CoA + 3-hydroxy-2-isobutyrate <=> 3-hydroxy-2-methylpropanoyl-CoA(4-) + H2O  (intracellular)

690. MNXR62029_i, EC 4.2.1.17
   H2O + methylacrylyl-CoA <=> 3-hydroxy-2-methylpropanoyl-CoA(4-)  (intracellular)
   Genes: MetaCyc_GHIT_2401_MONOMER

691. MNXR21967_i, EC 3.2.1.172
   H2O + 2-O-(4-deoxy-beta-L-threo-hex-4-enopyranuronosyl)-alpha-L-rhamnopyranose <=> alpha-L-rhamnopyranose + 5-dehydro-4-deoxy-D-glucuronate  (intracellular)
   Genes: MetaCyc_GHIT_170_MONOMER

692. MNXR24139_i, EC 3.2.2.23
   an AP(apurinic or apyrimidinic) site created by glycosylic bond cleavage <=> a damaged DNA (purine or pyrimidine)  (intracellular)
   Genes: MetaCyc_GHIT_3494_MONOMER

693. MNXR63871_i
   ADP + single-stranded DNA + phosphate <=> a supercoiled duplex DNA + ATP  (intracellular)
   Genes: MetaCyc_GHIT_125_MONOMER or MetaCyc_GHIT_1572_MONOMER or MetaCyc_GHIT_2408_MONOMER or MetaCyc_GHIT_2970_MONOMER or MetaCyc_GHIT_3480_MONOMER or MetaCyc_GHIT_3628_MONOMER or MetaCyc_GHIT_3631_MONOMER or MetaCyc_GHIT_3715_MONOMER

694. MNXR62578_i, EC 3.2.1.-
   maltotetraose <=> cellulose + H2O  (intracellular)
   Genes: MetaCyc_GHIT_1627_MONOMER

695. MNXR49662_i, EC 3.2.1.4
   cellodextrin <=> cellulose + H2O  (intracellular)
   Genes: MetaCyc_GHIT_1650_MONOMER or MetaCyc_GHIT_1876_MONOMER or MetaCyc_GHIT_2468_MONOMER or MetaCyc_GHIT_2976_MONOMER or MetaCyc_GHIT_3295_MONOMER or MetaCyc_GHIT_374_MONOMER or MetaCyc_GHIT_619_MONOMER or MetaCyc_GHIT_1456_MONOMER or MetaCyc_GHIT_1627_MONOMER or MetaCyc_GHIT_2463_MONOMER or MetaCyc_GHIT_2751_MONOMER or MetaCyc_GHIT_2950_MONOMER or MetaCyc_GHIT_2974_MONOMER or MetaCyc_GHIT_3001_MONOMER or MetaCyc_GHIT_3326_MONOMER or MetaCyc_GHIT_3358_MONOMER or MetaCyc_GHIT_3790_MONOMER

696. MNXR20038_i, EC 5.3.4.1
   a protein with correct disulfide bonds <=> a protein with incorrect disulfide bonds  (intracellular)
   Genes: MetaCyc_GHIT_3463_MONOMER

697. MNXR4586_i, EC 2.7.1.16, 2.7.1.47
   H(+) + D-ribulose 5-phosphate(2-) + ADP <=> ATP + D-ribulose  (intracellular)

698. MNXR22021_i, EC 3.1.1.1
   H2O + salicyl-6-hydroxy-2-cyclohexene-on-oyl <=> H(+) + salicyl alcohol + 6-hydroxy-2-cyclohexen-one-carboxylate  (intracellular)
   Genes: MetaCyc_GHIT_136_MONOMER or MetaCyc_GHIT_3587_MONOMER

699. MNXR22022_i, EC 3.1.1.1
   H2O + benzyl-6-hydroxy-2-cyclohexene-on-oyl <=> H(+) + benzyl alcohol + 6-hydroxy-2-cyclohexen-one-carboxylate  (intracellular)
   Genes: MetaCyc_GHIT_136_MONOMER or MetaCyc_GHIT_3587_MONOMER

700. beta-Lactamhydrolase, EC 3.5.2.6
   beta-lactam + H2O <=> a substituted β-amino acid  (intracellular)
   Genes: MetaCyc_GHIT_1324_MONOMER or MetaCyc_GHIT_2849_MONOMER or MetaCyc_GHIT_3100_MONOMER or MetaCyc_GHIT_3553_MONOMER

701. MNXR19655_i, EC 3.1.22.4
   DNA combined with exogenous DNA to form a recombinational junction <=> resolution of recombinational junction formation of two intact strands  (intracellular)
   Genes: MetaCyc_GHIT_1028_MONOMER

702. MNXR23441_i
   6 H(+) + 5-hydroxy-6-methylpyridine-3,4-dicarboxylate <=> 5-formyl-3-hydroxy-2-methylpyidine-4-carboxylate + H2O  (intracellular)

703. MNXR23442_i
   H(+) + 4-pyridoxate <=> 5-formyl-3-hydroxy-2-methylpyidine-4-carboxylate  (intracellular)

704. ATP:phosphorylase-b phosphotransferase, EC 2.7.11.19
   2 ATP + a phosphorylase b <=> a phosphorylase a + 2 ADP  (intracellular)
   Genes: MetaCyc_GHIT_1851_MONOMER

705. MNXR55552_i, EC 2.7.6.5
   H(+) + guanosine 3',5'-bis(diphosphate) + AMP <=> ATP + GDP(2-)  (intracellular)
   Genes: MetaCyc_GHIT_2566_MONOMER

706. MNXR61585_i, EC 2.4.1.57
   H(+) + 1-phosphatidyl-myo-inositol 2-mannose + GDP(2-) <=> a 1-phosphatidyl-1D-myo-inositol + GDP-alpha-D-mannose  (intracellular)
   Genes: MetaCyc_GHIT_620_MONOMER

707. MNXR63988_i, EC 1.17.4.-
   H2O + dGDP + an oxidized NrdH glutaredoxin-like protein <=> GDP(2-) + a reduced NrdH glutaredoxin-like protein  (intracellular)

708. MNXR62119_i, EC 1.17.4.-
   CDP + an oxidized NrdH glutaredoxin-like protein <=> H2O + dCDP + a reduced NrdH glutaredoxin-like protein  (intracellular)

709. MNXR63986_i, EC 1.17.4.-
   UDP + a reduced NrdH glutaredoxin-like protein <=> H2O + dUDP + an oxidized NrdH glutaredoxin-like protein  (intracellular)

710. MNXR63987_i, EC 1.17.4.-
   H2O + dADP + an oxidized NrdH glutaredoxin-like protein <=> ADP + a reduced NrdH glutaredoxin-like protein  (intracellular)

711. MNXR49579_i, EC 3.2.1.-
   H2O + xyloglucan <=> a xyloglucan cellotetraose  (intracellular)
   Genes: MetaCyc_GHIT_2468_MONOMER

712. MNXR24206_i, EC 2.7.7.-
   an insertion sequence element IS30 <=> an insertion sequence IS30 with integrated transposon  (intracellular)
   Genes: MetaCyc_GHIT_555_MONOMER or MetaCyc_GHIT_556_MONOMER or MetaCyc_GHIT_822_MONOMER or MetaCyc_GHIT_823_MONOMER or MetaCyc_GHIT_1422_MONOMER or MetaCyc_GHIT_1423_MONOMER or MetaCyc_GHIT_1844_MONOMER

713. MNXR20037_i, EC 5.3.3.14
   a cis-Δ3-decenoyl-[acp] <=> a trans-Δ2-decenoyl-[acp]  (intracellular)

714. MNXR20666_i, EC 3.1.3.48
   H2O + a protein-L-tyrosine phosphate <=> a [protein]-L-tyrosine + phosphate  (intracellular)
   Genes: MetaCyc_GHIT_1776_MONOMER

715. MNXR61714_i, EC 3.2.1.55
   H2O + a (1->5)-α-L-arabinan oligosaccharide <=> beta-L-arabinofuranose  (intracellular)
   Genes: MetaCyc_GHIT_3583_MONOMER or MetaCyc_GHIT_805_MONOMER or MetaCyc_GHIT_806_MONOMER or MetaCyc_GHIT_819_MONOMER or MetaCyc_GHIT_2760_MONOMER or MetaCyc_GHIT_3003_MONOMER or MetaCyc_GHIT_3270_MONOMER

716. MNXR19809_i, EC 3.2.1.99
   a (1->5)-α-L-arabinan oligosaccharide <=> an L-arabinan + H2O  (intracellular)
   Genes: MetaCyc_GHIT_816_MONOMER

717. MNXR62226_i, EC 4.1.2.25
   glycolaldehyde + 2-amino-6-(hydroxymethyl)-7,8-dihydropteridin-4-ol <=> 7,8-dihydromonapterin  (intracellular)
   Genes: MetaCyc_GHIT_769_MONOMER

718. MNXR61676_i, EC 3.2.1.103
   H2O + keratan sulfate <=> an oligosaccharide  (intracellular)
   Genes: MetaCyc_GHIT_3275_MONOMER

719. MNXR61675_i, EC 3.2.1.102
   an oligosaccharide <=> blood group substance A + H2O  (intracellular)
   Genes: MetaCyc_GHIT_3275_MONOMER

720. MNXR62709_i, EC 3.2.1.102
   an oligosaccharide <=> blood group substance B + H2O  (intracellular)
   Genes: MetaCyc_GHIT_3275_MONOMER

721. ATP:D-hexose 6-phosphotransferase, EC 2.7.1.1
   H(+) + D-hexose 6-phosphate + ADP <=> D-hexose + ATP  (intracellular)
   Genes: MetaCyc_GHIT_3242_MONOMER

722. MNXR24028_i, EC 1.20.4.1
   H2O + arsenite(1-) + an oxidized glutaredoxin <=> a reduced glutaredoxin + arsenate(2-)  (intracellular)
   Genes: MetaCyc_GHIT_2275_MONOMER

723. MNXR22035_i, EC 4.2.2.24
   2-O-(4-deoxy-beta-L-threo-hex-4-enopyranuronosyl)-alpha-L-rhamnopyranose + α-D-galacturonate-[rhamnogalacturonan I oligosaccharide] <=> 4-deoxy-4,5-unsaturated D-galactopyranosyluronate-[rhamnogalacturonan I oligosaccharide]  (intracellular)
   Genes: MetaCyc_GHIT_3548_MONOMER

724. MNXR21966_i, EC 4.2.2.23
   H2O + a rhamnogalacturonan type I <=> 4-deoxy-4,5-unsaturated D-galactopyranosyluronate-[rhamnogalacturonan I oligosaccharide] + [rhamnogalacturonan I oligosaccharide]-α-L-rhamnose  (intracellular)
   Genes: MetaCyc_GHIT_3548_MONOMER

725. RXN-13908
   10-formyltetrahydrofolate-4a-carbinolamine: C20H21N7O8 <=> q-10-formyldihydrofolate: C20H19N7O7 + H2O  (intracellular)
   Genes: MetaCyc_GHIT_2270_MONOMER

726. MNXR38070_i, EC 3.1.6.2
   H2O + 3-β-hydroxyandrost-5-en-17-one 3-sulfate <=> 3 H(+) + dehydroepiandrosterone + sulfate  (intracellular)
   Genes: MetaCyc_GHIT_3163_MONOMER

727. aryl-sulfate sulfohydrolase, EC 3.1.6.1
   H(+) + phenol + sulfate <=> aryl sulfate + H2O  (intracellular)
   Genes: MetaCyc_GHIT_945_MONOMER or MetaCyc_GHIT_1044_MONOMER or MetaCyc_GHIT_3163_MONOMER

728. MNXR62919_i, EC 3.1.3.27
   H2O + phosphatidylglycerophosphate (1-octadecenoyl(9Z), 2-palmitoyl) <=> phosphate + 1-18:1-2-16:0-phosphatidylglycerol  (intracellular)
   Genes: MetaCyc_GHIT_2682_MONOMER

729. MNXR56026_i, EC 6.3.2.-
   H(+) + UDP-N-acetylmuramoyl-L-alanyl-D-gamma-glutamyl-meso-2,6-diaminoheptanedioate(4-) + ADP + phosphate <=> ATP + UDP-N-acetyl-alpha-D-muramate + L-Ala-D-Glu-meso-A2pm  (intracellular)
   Genes: MetaCyc_GHIT_2955_MONOMER

730. MNXR61838_i, EC 5.99.1.3
   ATP + double-stranded DNA <=> a negatively supercoiled DNA + ADP + phosphate  (intracellular)
   Genes: MetaCyc_GHIT_4_MONOMER or MetaCyc_GHIT_2117_MONOMER

731. MNXR20040_i, EC 5.99.1.2
   a negatively supercoiled DNA <=> a relaxed DNA  (intracellular)
   Genes: MetaCyc_GHIT_2894_MONOMER or MetaCyc_GHIT_3121_MONOMER or MetaCyc_GHIT_2002_MONOMER

732. MNXR21389_i, EC 2.4.99.14, 2.4.99.15
   H(+) + CMP + (KDO)3-lipid IVA <=> CMP-3-deoxy-D-manno-octulosonate + (KDO)2-lipid IVA  (intracellular)
   Genes: MetaCyc_GHIT_2907_MONOMER

733. CMP-3-deoxy-D-manno-oct-2-ulosonate:(KDO)3-lipid IVA 3-deoxy-D-manno-oct-2-ulosonate transferase [(2->4) glycosidic bond-forming], EC 2.4.99.15
   H(+) + CMP + α-Kdo-(2->8)-[α-Kdo-(2->4)]-α-Kdo-(2->4)-α-Kdo-(2->6)-lipid IVA <=> α-Kdo-(2->8)-α-Kdo-(2->4)-α-Kdo-(2->6)-lipid IVA + CMP-3-deoxy-D-manno-octulosonate  (intracellular)
   Genes: MetaCyc_GHIT_2907_MONOMER

734. CMP-3-deoxy-D-manno-oct-2-ulosonate:(KDO)2-lipid IVA 3-deoxy-D-manno-oct-2-ulosonate transferase [(2->8) glycosidic bond-forming], EC 2.4.99.14
   H(+) + CMP + α-Kdo-(2->8)-α-Kdo-(2->4)-α-Kdo-(2->6)-lipid IVA <=> CMP-3-deoxy-D-manno-octulosonate + (KDO)2-lipid IVA  (intracellular)
   Genes: MetaCyc_GHIT_2907_MONOMER

735. MNXR24204_i
   KDOIII-lipopolysaccharide + CMP <=> a lipopolysaccharide + CMP-3-deoxy-D-manno-octulosonate  (intracellular)
   Genes: MetaCyc_GHIT_2907_MONOMER

736. MNXR49336_i, EC 5.2.1.8
   peptidylproline (ω = 180) <=> peptidylproline (ω = 0)  (intracellular)
   Genes: MetaCyc_GHIT_859_MONOMER or MetaCyc_GHIT_1621_MONOMER or MetaCyc_GHIT_1994_MONOMER or MetaCyc_GHIT_2012_MONOMER or MetaCyc_GHIT_2509_MONOMER or MetaCyc_GHIT_2510_MONOMER or MetaCyc_GHIT_70_MONOMER or MetaCyc_GHIT_161_MONOMER or MetaCyc_GHIT_753_MONOMER or MetaCyc_GHIT_1150_MONOMER or MetaCyc_GHIT_1785_MONOMER or MetaCyc_GHIT_1986_MONOMER or MetaCyc_GHIT_1999_MONOMER or MetaCyc_GHIT_3204_MONOMER

737. MNXR61873_i, EC 3.1.1.29
   H2O + N-substituted aminoacyl-tRNA <=> an N-substituted amino acid + polynucleotide  (intracellular)
   Genes: MetaCyc_GHIT_642_MONOMER

738. MNXR63853_i
   polynucleotide <=> tRNA containing 5,6-dihydrouridine  (intracellular)
   Genes: MetaCyc_GHIT_1381_MONOMER or MetaCyc_GHIT_1484_MONOMER or MetaCyc_GHIT_2736_MONOMER

739. L-Leucyl-tRNA:protein leucyltransferase, EC 2.3.2.6
   Leu-tRNA(Leu) + protein polypeptide chain <=> L-leucyl-protein + polynucleotide  (intracellular)
   Genes: MetaCyc_GHIT_2556_MONOMER

740. MNXR62606_i, EC 3.1.1.29
   H2O + Asn-tRNA(Asn) <=> 2 H(+) + L-asparagine zwitterion + tRNA(Asn)  (intracellular)
   Genes: MetaCyc_GHIT_642_MONOMER

741. MNXR24217_i, EC 3.2.1.-
   a peptidoglycan polymer <=> a peptidoglycan polymer with GlcNAc end + a peptidoglycan polymer with 1,6-anhydromuropeptide end  (intracellular)
   Genes: MetaCyc_GHIT_1901_MONOMER or MetaCyc_GHIT_2009_MONOMER or MetaCyc_GHIT_2045_MONOMER or MetaCyc_GHIT_2875_MONOMER

742. MNXR63326_i
   H2O + 1D-myo-inositol (2) monophosphate <=> myo-inositol + phosphate  (intracellular)

743. MNXR37344_i, EC 3.1.3.25
   H2O + myo-inositol monophosphate <=> myo-inositol + phosphate  (intracellular)
   Genes: MetaCyc_GHIT_1457_MONOMER

744. MNXR58022_i, EC 3.1.3.25
   H2O + 1D-myo-inositol 6-phosphate(2-) <=> myo-inositol + phosphate  (intracellular)

745. MNXR62244_i, EC 3.1.3.25
   myo-inositol + phosphate <=> 1D-myo-inositol (5)-monophosphate + H2O  (intracellular)

746. MNXR61732_i, EC 3.2.1.96
   H2O + a glycopeptide-D-mannosyl-N4-(N-acetyl-D-glucosaminyl)2-asparagine <=> a glycopeptide-D-mannosyl-N4-N-acetyl-D-glucosamine + N-acetyl-D-glucosamine-asparagine  (intracellular)
   Genes: MetaCyc_GHIT_1916_MONOMER or MetaCyc_GHIT_3115_MONOMER

747. MNXR24324_i, EC 3.1.13.1
   AMP + RNase II substrate with no poly-A tail <=> RNase II poly-A substrate mRNA  (intracellular)
   Genes: MetaCyc_GHIT_2274_MONOMER or MetaCyc_GHIT_2581_MONOMER or MetaCyc_GHIT_2081_MONOMER

748. MNXR61729_i, EC 3.2.1.89
   H2O + a plant arabinogalactan type I <=> a galactotetraose  (intracellular)
   Genes: MetaCyc_GHIT_491_MONOMER or MetaCyc_GHIT_492_MONOMER or MetaCyc_GHIT_497_MONOMER

749. MNXR5372_i, EC 2.7.1.17
   H(+) + D-xylulose 5-phosphate(2-) + ADP <=> ATP + D-xylulose  (intracellular)
   Genes: MetaCyc_GHIT_3052_MONOMER

750. MNXR32942_i, EC 5.3.1.5
   aldehydo-D-xylose <=> D-xylulose  (intracellular)
   Genes: MetaCyc_GHIT_3051_MONOMER

751. MNXR5448_i, EC 2.7.1.16
   H(+) + ADP + L-ribulose 5-phosphate(2-) <=> ATP + L-ribulose  (intracellular)
   Genes: MetaCyc_GHIT_3008_MONOMER

752. MNXR5440_i, EC 5.3.1.4
   L-ribulose <=> L-arabinopyranose  (intracellular)
   Genes: MetaCyc_GHIT_3006_MONOMER

753. MNXR62122_i, EC 2.7.1.16
   H(+) + L-xylulose 5-phosphate(2-) + ADP <=> L(or D)-ribulose + ATP  (intracellular)
   Genes: MetaCyc_GHIT_3008_MONOMER

754. MNXR9190_i, EC 5.4.99.25
   a tRNA pseudouridine55 <=> a tRNA uridine55  (intracellular)
   Genes: MetaCyc_GHIT_1606_MONOMER or MetaCyc_GHIT_2563_MONOMER

755. MNXR61689_i, EC 3.2.1.14
   H2O + chitin <=> chitodextrin  (intracellular)
   Genes: MetaCyc_GHIT_987_MONOMER or MetaCyc_GHIT_995_MONOMER or MetaCyc_GHIT_1182_MONOMER or MetaCyc_GHIT_2602_MONOMER or MetaCyc_GHIT_2984_MONOMER

756. MNXR62644_i, EC 3.2.1.14
   H2O + chitodextrin <=> beta-D-GlcpNAc-(1->4)-beta-D-GlcpNAc-(1->4)-beta-D-GlcpNAc  (intracellular)
   Genes: MetaCyc_GHIT_987_MONOMER or MetaCyc_GHIT_995_MONOMER or MetaCyc_GHIT_1182_MONOMER or MetaCyc_GHIT_2602_MONOMER or MetaCyc_GHIT_2984_MONOMER

757. MNXR62645_i, EC 3.2.1.52
   H2O + beta-D-GlcpNAc-(1->4)-beta-D-GlcpNAc-(1->4)-beta-D-GlcpNAc <=> N-acetyl-D-glucosamine + N,N'-diacetylchitobiose  (intracellular)
   Genes: MetaCyc_GHIT_287_MONOMER or MetaCyc_GHIT_350_MONOMER

758. MNXR62643_i, EC 3.2.1.14
   H2O + chitodextrin <=> N,N'-diacetylchitobiose  (intracellular)
   Genes: MetaCyc_GHIT_987_MONOMER or MetaCyc_GHIT_995_MONOMER or MetaCyc_GHIT_1182_MONOMER or MetaCyc_GHIT_2602_MONOMER or MetaCyc_GHIT_2984_MONOMER

759. MNXR20028_i, EC 4.2.99.18
   a 3'-terminal unsaturated sugar + a 5'-phosphopolynucleotide <=> a DNA containing abasic site  (intracellular)
   Genes: MetaCyc_GHIT_1101_MONOMER

760. MNXR9339_i, EC 3.1.3.73
   H2O + adenosylcobalamin 5'-phosphate <=> adenosylcobalamin + phosphate  (intracellular)

761. MNXR20621_i, EC 1.11.1.7
   2 H2O + 2 a phenoxyl radical of a phenolic donor <=> a phenolic donor + hydrogen peroxide  (intracellular)
   Genes: MetaCyc_GHIT_1066_MONOMER

762. MNXR8517_i, EC 3.2.1.151, 3.2.1.155
   H2O + xyloglucan <=> a xyloglucan oligosaccharide  (intracellular)
   Genes: MetaCyc_GHIT_2468_MONOMER

763. MNXR21218_i, EC 1.11.2.-
   H2O + phenoxy radical VI <=> 2 H(+) + phenoxy radical VII + hydrogen peroxide  (intracellular)
   Genes: MetaCyc_GHIT_1066_MONOMER

764. MNXR61726_i, EC 3.2.1.78
   H2O + mannan <=> mannotetraose  (intracellular)
   Genes: MetaCyc_GHIT_236_MONOMER or MetaCyc_GHIT_2466_MONOMER or MetaCyc_GHIT_2471_MONOMER or MetaCyc_GHIT_2761_MONOMER or MetaCyc_GHIT_3327_MONOMER or MetaCyc_GHIT_3459_MONOMER or MetaCyc_GHIT_3770_MONOMER

765. MNXR62415_i, EC 3.2.1.52
   H2O + an N-acetyl-D-galactosalaminyl-[glycoprotein] <=> Polysaccharide + N-acetyl-beta-D-galactosamine  (intracellular)
   Genes: MetaCyc_GHIT_287_MONOMER or MetaCyc_GHIT_350_MONOMER

766. 4-hydroxy-3-methoxycinnamoyl-sugar hydrolase, EC 3.1.1.73
   2 H(+) + Polysaccharide + ferulate <=> feruloyl-polysaccharide + H2O  (intracellular)
   Genes: MetaCyc_GHIT_2879_MONOMER

767. MNXR21219_i, EC 1.11.2.-
   H2O + phenoxy radical VI <=> phenoxy radical VIII + hydrogen peroxide  (intracellular)
   Genes: MetaCyc_GHIT_1066_MONOMER

768. MNXR56429_i, EC 3.1.3.3
   H(+) + serine zwitterion + phosphate <=> H(+) + O-phosphonatooxyserine(2-) + H2O  (intracellular)
   Genes: MetaCyc_GHIT_2033_MONOMER or MetaCyc_GHIT_2951_MONOMER

769. MNXR61712_i, EC 3.2.1.52
   an N-acetyl-β-D-hexosaminide + H2O <=> an N-acetyl-β-D-hexosamine + A  (intracellular)
   Genes: MetaCyc_GHIT_287_MONOMER or MetaCyc_GHIT_350_MONOMER

770. MNXR61703_i, EC 3.2.1.25
   H2O + beta-D-mannoside <=> beta-D-mannose + A  (intracellular)
   Genes: MetaCyc_GHIT_244_MONOMER

771. MNXR19964_i, EC 3.5.1.98
   N(6)-acetyl-L-lysine zwitterion + a deacetylated histone <=> an acetylated histone  (intracellular)
   Genes: MetaCyc_GHIT_1043_MONOMER

772. RXN-14026
   CMP + H2O <=> cytidine + phosphate  (intracellular)
   Genes: MetaCyc_GHIT_1939_MONOMER

773. MNXR62102_i, EC 2.5.1.17
   ATP + cob(I)yrinate a,c-diamide <=> adenosylcob(III)yrinate a,c-diamide + triphosphate(4-)  (intracellular)
   Genes: MetaCyc_GHIT_3760_MONOMER

774. Adenosine 3',5'-bisphosphate 3'-phosphohydrolase, EC 3.1.3.7
   H2O + adenosine 3',5'-bisphosphate <=> AMP + phosphate  (intracellular)
   Genes: MetaCyc_GHIT_312_MONOMER

775. MNXR61929_i, EC 4.1.99.3
   cyclobutadipyrimidine <=> DNA-Adjacent-Pyrimidines  (intracellular)
   Genes: MetaCyc_GHIT_1935_MONOMER

776. MNXR2316_i, EC 6.3.3.2
   (6R)-5,10-methenyltetrahydrofolate + ADP + phosphate <=> (6S)-5-formyltetrahydrofolate(2-) + ATP  (intracellular)
   Genes: MetaCyc_GHIT_289_MONOMER

777. D-glycero-beta-D-manno-heptose-7-phosphate aldose-ketose-isomerase, EC 5.3.1.28
   sedoheptulose 7-phosphate(2-) <=> D-glycero-D-manno-heptose 7-phosphate  (intracellular)
   Genes: MetaCyc_GHIT_924_MONOMER

778. MNXR61842_i, EC 6.3.1.10
   H(+) + adenosylcobinamide + ADP + phosphate <=> 1-amino-propan-2-ol + ATP + adenosylcobyrate  (intracellular)
   Genes: MetaCyc_GHIT_3755_MONOMER

779. ATP:1,6-anhydro-N-acetylmuramate 6-phosphotransferase, EC 2.7.1.170
   H2O + 1,6-anhydro-N-acetyl-beta-muramate + ATP <=> H(+) + N-acetyl-beta-muramate 6-phosphate + ADP  (intracellular)
   Genes: MetaCyc_GHIT_889_MONOMER

780. MNXR21330_i, EC 4.2.1.17
   H2O + 4-coumaroyl-CoA <=> 3-(4-hydroxyphenyl)-3-hydroxy-propionyl-CoA  (intracellular)
   Genes: MetaCyc_GHIT_2401_MONOMER

781. MNXR61727_i, EC 3.2.1.8
   H2O + a (1→4)-β-D-xylan <=> xylotetraose  (intracellular)
   Genes: MetaCyc_GHIT_456_MONOMER or MetaCyc_GHIT_2462_MONOMER or MetaCyc_GHIT_2879_MONOMER or MetaCyc_GHIT_3056_MONOMER or MetaCyc_GHIT_3268_MONOMER or MetaCyc_GHIT_3269_MONOMER or MetaCyc_GHIT_3748_MONOMER

782. MNXR61705_i, EC 3.2.1.37
   H2O + xylotetraose <=> beta-D-xylose  (intracellular)
   Genes: MetaCyc_GHIT_799_MONOMER or MetaCyc_GHIT_818_MONOMER or MetaCyc_GHIT_1311_MONOMER or MetaCyc_GHIT_2998_MONOMER or MetaCyc_GHIT_3009_MONOMER or MetaCyc_GHIT_3060_MONOMER or MetaCyc_GHIT_3590_MONOMER or MetaCyc_GHIT_2999_MONOMER or MetaCyc_GHIT_3057_MONOMER

783. MNXR36879_i, EC 3.2.1.132
   chitosan <=> a chitosan fragment  (intracellular)
   Genes: MetaCyc_GHIT_3733_MONOMER

784. MNXR61487_i, EC 2.1.1.63
   a DNA containing 6-O-methylguanine + peptidyl-cysteine <=> DNA (without 6-O-methylguanine) + a protein-S-methyl-L-cysteine  (intracellular)
   Genes: MetaCyc_GHIT_3707_MONOMER

785. MNXR61716_i, EC 3.2.1.6
   beta-D-Glucan <=> a β-D-glucan with a C3-substituted glucose  (intracellular)
   Genes: MetaCyc_GHIT_224_MONOMER

786. MNXR24216_i, EC 3.2.2.20
   3-methyladenine + a DNA containing a purinic site <=> a DNA with alkylated adenine + H2O  (intracellular)
   Genes: MetaCyc_GHIT_3646_MONOMER

787. MNXR48354_i, EC 5.4.99.12
   a tRNA pseudouridine38-40 <=> a tRNA uridine38-40  (intracellular)
   Genes: MetaCyc_GHIT_438_MONOMER or MetaCyc_GHIT_2213_MONOMER or MetaCyc_GHIT_1742_MONOMER

788. MNXR11325_i, EC 2.7.8.26
   H(+) + GMP(3-) + adenosylcobalamin 5'-phosphate <=> adenosylcobinamide-GDP + alpha-ribazole 5'-phosphate(2-)  (intracellular)
   Genes: MetaCyc_GHIT_2888_MONOMER

789. MNXR19906_i, EC 3.4.21.88
   cleaved repressor LexA <=> repressor LexA  (intracellular)
   Genes: MetaCyc_GHIT_1690_MONOMER

790. MNXR63873_i, EC 2.7.7.-
   single-stranded DNA <=> a short RNA Segment  (intracellular)
   Genes: MetaCyc_GHIT_765_MONOMER

791. MNXR20792_i
   (S)-4,5-dihydroxypentane-2,3-dione <=> (2S,4S)-2-methyl-2,4-dihydroxydihydrofuran-3-one  (intracellular)

792. MNXR20794_i
   H2O + (2S,4S)-2-methyl-2,4-dihydroxydihydrofuran-3-one <=> (2S,4S)-2-methyl-2,3,3,4-tetrahydroxytetrahydrofuran  (intracellular)

793. MNXR63002_i
   2-Hydroxy-2,4-pentadienoate <=> (3Z)-2-oxopent-3-enoate  (intracellular)

794. MNXR24096_i, EC 1.14.13.105
   H(+) + 3-isopropenyl-6-oxoheptanoate <=> 7-hydroxy-4-isopropenyl-7-methyloxepan-2-one  (intracellular)

795. BIOMASS_REACTION
   glycine + L-tyrosine zwitterion + L-aspartate(1-) + L-lysinium(1+) + L-threonine zwitterion + L-isoleucine zwitterion + L-leucine zwitterion + L-valine zwitterion + L-argininium(1+) + L-asparagine zwitterion + glutamate(1-) + L-glutamine zwitterion + L-proline + L-histidine zwitterion + L-alanine zwitterion + L-serine + L-cysteine zwitterion + L-methionine zwitterion + L-phenylalanine + L-tryptophan zwitterion + AMP + GMP(3-) + CMP + UMP(2-) + dAMP + dGMP(2-) + dCMP(2-) + dTMP + glycogen + ATP => ADP + phosphate + biomass  (biomass)

796. ATP:protein phosphotransferase, EC 2.7.1.13, 2.7.11.1, 2.7.11.10, 2.7.11.11, 2.7.11.12, 2.7.11.13, 2.7.11.17, 2.7.11.21, 2.7.11.22, 2.7.11.24, 2.7.11.25, 2.7.11.30, 2.7.11.8, 2.7.11.9, 2.7.12.1, 2.7.12.2
   ATP + protein polypeptide chain <=> a phosphoprotein + ADP  (intracellular)
   Genes: MetaCyc_GHIT_518_MONOMER or MetaCyc_GHIT_367_MONOMER or MetaCyc_GHIT_854_MONOMER or MetaCyc_GHIT_1639_MONOMER or MetaCyc_GHIT_2268_MONOMER or MetaCyc_GHIT_2555_MONOMER or MetaCyc_GHIT_3284_MONOMER

797. Phosphoprotein phosphohydrolase, EC 3.1.3.16
   H2O + a phosphoprotein <=> protein polypeptide chain + phosphate  (intracellular)
   Genes: MetaCyc_GHIT_1640_MONOMER or MetaCyc_GHIT_2254_MONOMER

798. MNXR61880_i, EC 2.3.2.8
   protein polypeptide chain + Arg-tRNA(Arg) <=> tRNA(Arg) + a [protein]-L-arginine  (intracellular)
   Genes: MetaCyc_GHIT_2557_MONOMER

799. MNXR61518_i, EC 2.4.1.109
   a dolichyl β-D-mannosyl phosphate + protein polypeptide chain <=> a dolichyl phosphate + an O-D-mannosyl-protein  (intracellular)
   Genes: MetaCyc_GHIT_3145_MONOMER

800. MNXR20651_i, EC 2.7.4.1
   ATP + long chain polyphosphate <=> long chain polyphosphate + ADP  (intracellular)
   Genes: MetaCyc_GHIT_1569_MONOMER or MetaCyc_GHIT_3549_MONOMER

801. MNXR20341_i, EC 3.6.1.11
   H2O + long chain polyphosphate <=> long chain polyphosphate + phosphate  (intracellular)
   Genes: MetaCyc_GHIT_3547_MONOMER

802. MNXR62024_i, EC 1.3.8.-
   H(+) + isobutyryl-CoA + FAD <=> H(+) + FADH2 + methylacrylyl-CoA  (intracellular)

803. MNXR19827_i, EC 3.4.11.-, 3.4.11.2, 3.4.21.-
   polypeptide <=> 2 polypeptide  (intracellular)
   Genes: MetaCyc_GHIT_3146_MONOMER or MetaCyc_GHIT_2162_MONOMER

804. MNXR63848_i, EC 3.2.1.26
   H2O + beta-D-fructofuranoside <=> beta-D-fructofuranose + beta-D-fructofuranoside  (intracellular)
   Genes: MetaCyc_GHIT_1223_MONOMER

805. MNXR63593_i, EC 1.11.1.7
   hydrogen peroxide + 2 Betanidin <=> betanidin quinone + 2 H2O + Betanidin  (intracellular)
   Genes: MetaCyc_GHIT_1066_MONOMER

806. MNXR22498_i, EC 3.2.1.15
   H2O + a homogalacturonan <=> a homogalacturonan  (intracellular)
   Genes: MetaCyc_GHIT_172_MONOMER